AGORA2 Escherichia coli DEC10A: Bile acid metabolism
Organism: Escherichia coli DEC10A
6 reactions and 2 genes.

reaction | equation | compartment | EC | gene rule | PMID
7AHSDH: 7-alpha-hydroxysteroid dehydrogenase | Cholate + NAD+ ⇌ 3alpha,12alpha-Dihydroxy-7-oxo-5beta-cholanate + H+ + NADH | cytosol | - | - | -
7AHSDHepp: 7-alpha hydroxysteroid dehydrogenase, NAD+ dependent, cholate specific, periplasmatic | Cholate [periplasm] + NAD+ [cytosol] ⇌ 3alpha,12alpha-Dihydroxy-7-oxo-5beta-cholanate [periplasm] + H+ [cytosol] + NADH [cytosol] | several | - | - | -
CDCA7aHSDHepp: 7-alpha hydroxysteroid dehydrogenase, NAD+ dependent, chenodeoxycholate specific, periplasmatic | chenodeoxycholate [periplasm] + NAD+ [cytosol] ⇌ 7-Dehydrochenodeoxycholate [periplasm] + H+ [cytosol] + NADH [cytosol] | several | - | - | -
GDCABSHepp: Glycodeoxycholate hydrolysis by bile salt hydrolase (EC 3.5.1.24), periplasmatic | Glycodeoxycholic Acid + H2O → deoxycholic acid + Glycine + H+ | periplasm | - | - | -
HC01459OR: rxn03289 | 3alpha,7alpha,12alpha,24-Tetrahydroxy-5beta-cholestanoyl-CoA + NAD+ ⇌ 3alpha,7alpha,12alpha-trihydroxy-24-oxo-5beta-cholestan-26-oyl-CoA(4-) + H+ + NADH | cytosol | - | BD17_RS15945 or BD17_RS23575 | -
TDCABSHepp: Taurodeoxycholate hydrolysis by bile salt hydrolase (EC 3.5.1.24), periplasmatic | H2O + Taurodeoxycholic acid → deoxycholic acid + Taurine | periplasm | - | - | -